Lactobacillus plantarum strain Nizo2766 (Tjmoutinho/Lactobacillus): genome-scale metabolic model of Lactiplantibacillus plantarum
File 1590.212.xml in the GitHub repository Tjmoutinho/Lactobacillus.

The model has 1094 reactions, 1139 metabolites and 644 genes. Metabolites by compartment: cytosol 1041, extracellular 98.
The model file names no subsystems; reactions are grouped by the subsystem or pathway that their identifiers have in BiGG, VMH, KEGG or MetaCyc, so a group may be only a fragment of its pathway.

Subsystems (reactions, genes):
- Reactions with no subsystem: 279, 241
- Transport: 106, 109
- Exchange and demand reactions: 99, 0
- Purine metabolism: 46, 39
- Pyrimidine metabolism: 43, 41
- Glycolysis / Gluconeogenesis: 23, 40
- Arginine and proline metabolism: 21, 18
- Glycine, serine and threonine metabolism: 21, 30
- Cysteine and methionine metabolism: 18, 18
- Fatty acid biosynthesis: 18, 5
- Phenylalanine, tyrosine and tryptophan biosynthesis: 16, 13
- Porphyrin and chlorophyll metabolism: 16, 3
- Galactose metabolism: 15, 18
- Histidine metabolism: 15, 15
- Alanine, aspartate and glutamate metabolism: 14, 20
- Amino sugar and nucleotide sugar metabolism: 14, 15
- Pentose phosphate pathway: 13, 23
- Pantothenate and CoA biosynthesis: 11, 8
- One carbon pool by folate: 11, 7
- Folate biosynthesis: 10, 8
- Glycerophospholipid metabolism: 10, 10
- Terpenoid backbone biosynthesis: 9, 12
- Pyruvate metabolism: 9, 22
- Starch and sucrose metabolism: 8, 15
- Pentose and glucuronate interconversions: 8, 10
- Propanoate metabolism: 8, 14
- Riboflavin metabolism: 8, 6
- Thiamine metabolism: 8, 7
- Nicotinate and nicotinamide metabolism: 8, 9
- Peptidoglycan biosynthesis: 7, 5
- Streptomycin biosynthesis: 7, 8
- Lysine biosynthesis: 7, 4
- Vitamin B6 metabolism: 7, 4
- Fructose and mannose metabolism: 7, 9
- Glyoxylate and dicarboxylate metabolism: 7, 6
- Naphthalene degradation: 7, 6
- Ubiquinone and other terpenoid-quinone biosynthesis: 7, 8
- Primary bile acid biosynthesis: 6, 5
- Anthocyanin biosynthesis: 6, 1
- Glutathione metabolism: 5, 5
- beta-Alanine metabolism: 4, 4
- Atrazine degradation: 4, 3
- Retinol metabolism: 4, 6
- Carbon fixation in photosynthetic organisms: 4, 6
- Glycerolipid metabolism: 4, 9
- Methane metabolism: 3, 5
- Phenylalanine metabolism: 3, 4
- Phosphonate and phosphinate metabolism: 3, 3
- Taurine and hypotaurine metabolism: 3, 6
- Inositol phosphate metabolism: 3, 2
- Geraniol degradation: 3, 1
- Steroid biosynthesis: 3, 1
- Lysine degradation: 3, 2
- Aminobenzoate degradation: 3, 2
- Valine, leucine and isoleucine degradation: 3, 1
- superpathway of chorismate metabolism: 3, 2
- Drug metabolism - cytochrome P450: 3, 5
- Tryptophan metabolism: 3, 2
- D-Glutamine and D-glutamate metabolism: 3, 3
- Limonene and pinene degradation: 2, 1
- Ascorbate and aldarate metabolism: 2, 2
- Sphingolipid metabolism: 2, 2
- Arachidonic acid metabolism: 2, 1
- Ether lipid metabolism: 2, 1
- Polycyclic aromatic hydrocarbon degradation: 2, 1
- Chloroalkane and chloroalkene degradation: 2, 5
- Fatty Acid Degradation: 2, 5
- D-Alanine metabolism: 2, 2
- Carotenoid biosynthesis: 2, 2
- Benzoate degradation: 2, 1
- Zeatin biosynthesis: 2, 1
- Drug metabolism - other enzymes: 2, 2
- Tyrosine metabolism: 2, 12
- Biosynthesis of siderophore group nonribosomal peptides: 1, 1
- S-adenosyl-L-methionine cycle I: 1, 1
- superpathway of purines degradation in plants: 1, 1
- homospermidine biosynthesis: 1, 1
- (aminomethyl)phosphonate degradation: 1, 1
- Tropane, piperidine and pyridine alkaloid biosynthesis: 1, 1
- pyruvate fermentation to opines: 1, 1
- 2-O-alpha-mannosyl-D-glycerate degradation: 1, 1
- L-proline biosynthesis II (from arginine): 1, 3
- poly(ribitol phosphate) wall teichoic acid biosynthesis I (B. subtilis): 1, 1
- fructan biosynthesis: 1, 2
- glycerol degradation I: 1, 4
- citrate lyase activation: 1, 1
- Clavulanic acid biosynthesis: 1, 2
- Synthesis and degradation of ketone bodies: 1, 1
- Lipoic acid metabolism: 1, 2
- succinoglycan biosynthesis: 1, 1
- Flavone and flavonol biosynthesis: 1, 2
- Butanoate metabolism: 1, 2
- rubber biosynthesis: 1, 1
- Nitrogen metabolism: 1, 1
- sophoraflavanone G biosynthesis: 1, 1
- galactitol degradation: 1, 1
- heterolactic fermentation: 1, 3
- ATP biosynthesis: 1, 4
- Citrate cycle (TCA cycle): 1, 1
- Lipopolysaccharide biosynthesis: 1, 1
- superpathway of methylglyoxal degradation: 1, 2
- aerobic respiration I (cytochrome c): 1, 1
- dibenzothiophene desulfurization: 1, 3
- Cyanoamino acid metabolism: 1, 1
- ophiobolin F biosynthesis: 1, 3
- Metabolism of xenobiotics by cytochrome P450: 1, 5
- Glycosphingolipid biosynthesis - ganglio series: 1, 1
- L-methionine salvage from L-homocysteine: 1, 1
- L-lysine biosynthesis V: 1, 1
- Sesquiterpenoid and triterpenoid biosynthesis: 1, 1
- Styrene degradation: 1, 1
- C5-Branched dibasic acid metabolism: 1, 1
- sedoheptulose bisphosphate bypass: 1, 3
- pentose phosphate pathway (oxidative branch) I: 1, 1
- superpathway of pentose and pentitol degradation: 1, 1
- superpathway of ergosterol biosynthesis I: 1, 0
- enterobacterial common antigen biosynthesis: 1, 0
- L-isoleucine degradation I: 1, 0
- L-leucine degradation I: 1, 0

Biomass reaction GramPositiveBiomass auto biomass: 41.2914 ATP + 0.00793966 NAD + 0.00793966 NADP + 0.00793966 CoA + 0.00793966 FAD + 0.00793966 Pyridoxal phosphate + 0.00793966 S-Adenosyl-L-methionine + 0.261005 L-Glutamate + 0.00793966 Heme + 0.00793966 Mn2+ + 0.409331 Glycine + 0.00793966 Zn2+ + 0.267561 L-Alanine + 0.0424026 GTP + 0.323695 L-Lysine + 0.148326 L-Aspartate + 0.00793966 GSH + 0.00793966 Sulfate + 0.193398 L-Arginine + 0.0261242 CTP + 0.261005 L-Glutamine + 0.216753 L-Serine + 0.00793966 TPP + 0.00793966 Cu2+ + 0.113498 L-Methionine + 0.0282247 UTP + 0.00793966 Ca2+ + 0.0544956 L-Tryptophan + 0.176189 L-Phenylalanine + 41.257 H+ + 0.11104 L-Tyrosine + 0.056954 L-Cysteine + 0.00793966 Tetrahydrofolate + 0.00793966 Cl- + 0.34746 L-Leucine + 0.0149317 dATP + 0.00793966 Putrescine + 0.0819482 L-Histidine + 0.161028 L-Proline + 0.148326 L-Asparagine + 0.00793966 Co2+ + 0.307716 L-Valine + 0.186842 L-Threonine + 0.00793966 Calomide + 0.00793966 10-Formyltetrahydrofolate + 0.00793966 K+ + 0.00793966 Riboflavin + 0.0119432 dGTP + 0.00793966 Mg + 0.00793966 Spermidine + 0.270429 L-Isoleucine + 0.00793966 5-Methyltetrahydrofolate + 0.0119432 dCTP + 0.0149317 TTP + 0.00793966 Siroheme + 0.00180606 Bactoprenyl diphosphate + 0.00793966 Fe2+ + 0.00793966 fe3 + 0.00180606 tcam + 0.00793966 ACP + 0.00793966 2-Demethylmenaquinone 8 + 0.00793966 Menaquinone 8 + 0.00858713 phosphatidylethanolamine dioctadecanoyl + 0.00858713 Phosphatidylglycerol dioctadecanoyl + 0.00793966 Ubiquinone-8 + 0.00180606 Peptidoglycan polymer (n subunits) + 0.00180606 glycerol teichoic acid (n=45), linked, unsubstituted + 0.00180606 glycerol teichoic acid (n=45), linked, D-ala substituted + 0.00180606 glycerol teichoic acid (n=45), linked, glucose substituted + 0.00858713 Diisoheptadecanoylphosphatidylethanolamine + 0.00858713 Dianteisoheptadecanoylphosphatidylethanolamine + 0.00858713 Diisoheptadecanoylphosphatidylglycerol + 0.00858713 Dianteisoheptadecanoylphosphatidylglycerol + 0.00180606 Stearoyllipoteichoic acid (n=24), linked, unsubstituted + 0.00180606 Isoheptadecanoyllipoteichoic acid (n=24), linked, unsubstituted + 0.00180606 Anteisoheptadecanoyllipoteichoic acid (n=24), linked, unsubstituted + 0.00180606 Stearoyllipoteichoic acid (n=24), linked, glucose substituted + 0.00180606 Isoheptadecanoyllipoteichoic acid (n=24), linked, glucose substituted + 0.00180606 Anteisoheptadecanoyllipoteichoic acid (n=24), linked, glucose substituted + 0.00180606 Stearoyllipoteichoic acid (n=24), linked, N-acetyl-D-glucosamine + 0.00180606 Isoheptadecanoyllipoteichoic acid (n=24), linked, N-acetyl-D-glucosamine + 0.00180606 Anteisoheptadecanoyllipoteichoic acid (n=24), linked, N-acetyl-D-glucosamine + 0.00180606 Stearoyllipoteichoic acid (n=24), linked, D-alanine substituted + 0.00180606 Isoheptadecanoyllipoteichoic acid (n=24), linked, D-alanine substituted + 0.00180606 Anteisoheptadecanoyllipoteichoic acid (n=24), linked, D-alanine substituted + 0.00858713 Stearoylcardiolipin (B. subtilis) + 0.00858713 Isoheptadecanoylcardiolipin (B. subtilis) + 0.00858713 Anteisoheptadecanoylcardiolipin (B. subtilis) + Protein biosynthesis + DNA replication + RNA transcription => 45.354 H2O + 41.257 ADP + 41.2491 Phosphate + 0.184896 PPi + 0.00793966 Dimethylbenzimidazole + 0.00793966 Cobinamide + Biomass + 0.00793966 apo-ACP + 0.00722423 Peptidoglycan polymer (n-1 subunits)